Transport in an organism or community that the file does not name
Subsystem of MEint6647_SEED_model (celawson87/reverseEcology), a genome-scale metabolic model of an organism or community that the file does not name. It holds 53 reactions and 50 genes.
The model file names no subsystems; reactions are grouped by the subsystem or pathway that their identifiers have in BiGG, VMH, KEGG or MetaCyc, so a group may be only a fragment of its pathway.

reaction | equation | compartment | EC | gene rule | PMID
rxn05536_c0: Dipeptide transport via ABC system (met-ala) | ATP [cytosol_0] + H2O [cytosol_0] + met-L-ala-L [extracellular_0] => H+ [cytosol_0] + Phosphate [cytosol_0] + ADP [cytosol_0] + met-L-ala-L [cytosol_0] | several | 3.A.1.5.- | (kb|g.261708.CDS.424 or kb|g.261708.CDS.422) or (kb|g.261708.CDS.853 or kb|g.261708.CDS.419) | -
rxn05168_c0: L-Valine-ABC transport | ATP [cytosol_0] + H2O [cytosol_0] + L-Valine [extracellular_0] => H+ [cytosol_0] + Phosphate [cytosol_0] + ADP [cytosol_0] + L-Valine [cytosol_0] | several | 3.6.3.22 | kb|g.261708.CDS.718 | -
rxn05544_c0: Dipeptide transport via ABC system (ala-leu) | ATP [cytosol_0] + H2O [cytosol_0] + Ala-Leu [extracellular_0] => H+ [cytosol_0] + Phosphate [cytosol_0] + ADP [cytosol_0] + Ala-Leu [cytosol_0] | several | 3.6.3.23, 3.A.1.5.- | (kb|g.261708.CDS.424 or kb|g.261708.CDS.422) or (kb|g.261708.CDS.853 or kb|g.261708.CDS.419) | -
rxn12848_c0: Gly-Cys ABC transporters | ATP [cytosol_0] + Gly-Cys [extracellular_0] + H2O [cytosol_0] => Gly-Cys [cytosol_0] + Phosphate [cytosol_0] + ADP [cytosol_0] | several | 3.A.1.5.- | (kb|g.261708.CDS.424 or kb|g.261708.CDS.422) or (kb|g.261708.CDS.853 or kb|g.261708.CDS.419) | -
rxn10125_c0: NAD(P) transhydrogenase | 2 H+ [extracellular_0] + NADP [cytosol_0] + NADH [cytosol_0] <=> 2 H+ [cytosol_0] + NAD [cytosol_0] + NADPH [cytosol_0] | several | 1.6.1.1 | kb|g.261708.CDS.730 and (kb|g.261708.CDS.731 or kb|g.261708.CDS.732) | -
rxn05187_c0: Vitamin ABC transport | ATP [cytosol_0] + H2O [cytosol_0] + Vitamin B12 [extracellular_0] => H+ [cytosol_0] + Phosphate [cytosol_0] + Vitamin B12 [cytosol_0] + ADP [cytosol_0] | several | - | unknown genes and kb|g.261708.CDS.59 | -
rxn05315_c0: ZN2t4 | H+ [extracellular_0] + K+ [extracellular_0] + Zn2+ [cytosol_0] <=> H+ [cytosol_0] + K+ [cytosol_0] + Zn2+ [extracellular_0] | several | - | kb|g.261708.CDS.574 | -
rxn05145_c0: Orthophosphate-ABC transport | ATP [cytosol_0] + H2O [cytosol_0] + Phosphate [extracellular_0] <=> H+ [cytosol_0] + 2 Phosphate [cytosol_0] + ADP [cytosol_0] | several | 3.6.3.27, 3.A.1.7.-, 7.3.2.1 | kb|g.261708.CDS.487 and (kb|g.261708.CDS.485 or kb|g.261708.CDS.542) and (kb|g.261708.CDS.541 or kb|g.261708.CDS.486) and (kb|g.261708.CDS.484 or kb|g.261708.CDS.543) | -
rxn10806_c0: cytochrome oxidase bd (menaquinol-8: 2 protons) | 2 H+ [cytosol_0] + 0.5 O2 [cytosol_0] + Menaquinol 8 [cytosol_0] => 2 H+ [extracellular_0] + H2O [cytosol_0] + Menaquinone 8 [cytosol_0] | several | - | (kb|g.261708.CDS.881 or kb|g.261708.CDS.364) or kb|g.261708.CDS.365 | -
rxn10121_c0: Nitrate reductase (Menaquinol-8) | 2 H+ [cytosol_0] + Nitrate [cytosol_0] + Menaquinol 8 [cytosol_0] <=> Nitrite [cytosol_0] + 2 H+ [extracellular_0] + H2O [cytosol_0] + Menaquinone 8 [cytosol_0] | several | - | kb|g.261708.CDS.877 and kb|g.261708.CDS.880 and kb|g.261708.CDS.878 and kb|g.261708.CDS.879 | -
rxn05625_c0: nitrite transport in via proton symport | Nitrite [extracellular_0] + H+ [extracellular_0] <=> Nitrite [cytosol_0] + H+ [cytosol_0] | several | - | kb|g.261708.CDS.875 or kb|g.261708.CDS.876 | -
rxn12851_c0: Gly-Try ABC transporters | ATP [cytosol_0] + H2O [cytosol_0] + Gly-Tyr [extracellular_0] => Phosphate [cytosol_0] + ADP [cytosol_0] + Gly-Tyr [cytosol_0] | several | 3.A.1.5.- | (kb|g.261708.CDS.424 or kb|g.261708.CDS.422) or (kb|g.261708.CDS.853 or kb|g.261708.CDS.419) | -
rxn10122_c0: NADH dehydrogenase (ubiquinone-8 & 3.5 protons) | 4.5 H+ [cytosol_0] + Ubiquinone-8 [cytosol_0] + NADH [cytosol_0] <=> 3.5 H+ [extracellular_0] + Ubiquinol-8 [cytosol_0] + NAD [cytosol_0] | several | 1.6.5.3 | kb|g.261708.CDS.521 and kb|g.261708.CDS.520 and kb|g.261708.CDS.522 and kb|g.261708.CDS.518 and kb|g.261708.CDS.527 and kb|g.261708.CDS.524 and kb|g.261708.CDS.530 and kb|g.261708.CDS.523 and kb|g.261708.CDS.519 and kb|g.261708.CDS.526 and kb|g.261708.CDS.525 and kb|g.261708.CDS.529 and kb|g.261708.CDS.531 and kb|g.261708.CDS.528 | -
rxn05175_c0: Spermidine-ABC transport | ATP [cytosol_0] + H2O [cytosol_0] + Spermidine [extracellular_0] => H+ [cytosol_0] + Phosphate [cytosol_0] + Spermidine [cytosol_0] + ADP [cytosol_0] | several | 3.6.3.31 | unknown gene and kb|g.261708.CDS.29 and kb|g.261708.CDS.28 and unknown genes and kb|g.261708.CDS.27 | -
rxn05596_c0: potassium transport out via proton antiport | H+ [extracellular_0] + K+ [cytosol_0] <=> H+ [cytosol_0] + K+ [extracellular_0] | several | 2.A.37.-.- | kb|g.261708.CDS.644 or kb|g.261708.CDS.643 | -
rxn05539_c0: Dipeptide transport via ABC system (cgly) | ATP [cytosol_0] + H2O [cytosol_0] + Cys-Gly [extracellular_0] => H+ [cytosol_0] + Phosphate [cytosol_0] + ADP [cytosol_0] + Cys-Gly [cytosol_0] | several | 3.6.3.23, 3.A.1.5.- | (kb|g.261708.CDS.424 or kb|g.261708.CDS.422) or (kb|g.261708.CDS.853 or kb|g.261708.CDS.419) | -
rxn05541_c0: Dipeptide transport via ABC system (ala-glu) | ATP [cytosol_0] + H2O [cytosol_0] + ala-L-glu-L [extracellular_0] => H+ [cytosol_0] + Phosphate [cytosol_0] + ADP [cytosol_0] + ala-L-glu-L [cytosol_0] | several | 3.A.1.5.- | (kb|g.261708.CDS.424 or kb|g.261708.CDS.422) or (kb|g.261708.CDS.853 or kb|g.261708.CDS.419) | -
rxn05537_c0: Dipeptide transport via ABC system (gly-asp) | gly-asp-L [extracellular_0] + ATP [cytosol_0] + H2O [cytosol_0] => H+ [cytosol_0] + gly-asp-L [cytosol_0] + Phosphate [cytosol_0] + ADP [cytosol_0] | several | 3.6.3.23 | (kb|g.261708.CDS.424 or kb|g.261708.CDS.422) or (kb|g.261708.CDS.853 or kb|g.261708.CDS.419) | -
rxn10113_c0: cytochrome oxidase bo3 (ubiquinol-8: 2.5 protons) | 2.5 H+ [cytosol_0] + Ubiquinol-8 [cytosol_0] + 0.5 O2 [cytosol_0] => 2.5 H+ [extracellular_0] + H2O [cytosol_0] + Ubiquinone-8 [cytosol_0] | several | - | unknown genes and kb|g.261708.CDS.365 and (kb|g.261708.CDS.881 or kb|g.261708.CDS.364) and unknown gene | -
rxn10043_c0: cytochrome-c oxidase (H+/e- = 2) | 6 H+ [cytosol_0] + 2 Cytochrome c2+ [cytosol_0] + 0.5 O2 [cytosol_0] <=> 4 H+ [extracellular_0] + H2O [cytosol_0] + 2 Cytochrome c3+ [cytosol_0] | several | 1.9.3.1 | unknown gene and kb|g.261708.CDS.367 and kb|g.261708.CDS.885 and unknown gene | -
rxn05543_c0: Dipeptide transport via ABC system (ala-his) | ATP [cytosol_0] + H2O [cytosol_0] + Ala-His [extracellular_0] => H+ [cytosol_0] + Phosphate [cytosol_0] + Ala-His [cytosol_0] + ADP [cytosol_0] | several | 3.6.3.23, 3.A.1.5.- | (kb|g.261708.CDS.424 or kb|g.261708.CDS.422) or (kb|g.261708.CDS.853 or kb|g.261708.CDS.419) | -
rxn12849_c0: Gly-Leu ABC transporters | ATP [cytosol_0] + Gly-Leu [extracellular_0] + H2O [cytosol_0] => Gly-Leu [cytosol_0] + Phosphate [cytosol_0] + ADP [cytosol_0] | several | 3.A.1.5.- | (kb|g.261708.CDS.424 or kb|g.261708.CDS.422) or (kb|g.261708.CDS.853 or kb|g.261708.CDS.419) | -
rxn05533_c0: Dipeptide transport via ABC system (ala-asp) | ATP [cytosol_0] + H2O [cytosol_0] + ala-L-asp-L [extracellular_0] => H+ [cytosol_0] + Phosphate [cytosol_0] + ADP [cytosol_0] + ala-L-asp-L [cytosol_0] | several | 3.6.3.23, 3.A.1.5.- | (kb|g.261708.CDS.424 or kb|g.261708.CDS.422) or (kb|g.261708.CDS.853 or kb|g.261708.CDS.419) | -
rxn05165_c0: L-Proline-ABC transport | ATP [cytosol_0] + H2O [cytosol_0] + L-Proline [extracellular_0] => H+ [cytosol_0] + Phosphate [cytosol_0] + L-Proline [cytosol_0] + ADP [cytosol_0] | several | 3.6.3.22 | kb|g.261708.CDS.809 | -
rxn05540_c0: Dipeptide transport via ABC system (ala-gln) | ATP [cytosol_0] + H2O [cytosol_0] + Ala-Gln [extracellular_0] => H+ [cytosol_0] + Phosphate [cytosol_0] + ADP [cytosol_0] + Ala-Gln [cytosol_0] | several | 3.6.3.23, 3.A.1.5.- | (kb|g.261708.CDS.424 or kb|g.261708.CDS.422) or (kb|g.261708.CDS.853 or kb|g.261708.CDS.419) | -
rxn05179_c0: L-Isoleucine-ABC transport | ATP [cytosol_0] + H2O [cytosol_0] + L-Isoleucine [extracellular_0] => H+ [cytosol_0] + Phosphate [cytosol_0] + ADP [cytosol_0] + L-Isoleucine [cytosol_0] | several | 3.6.3.22 | kb|g.261708.CDS.718 | -
rxn05181_c0: Betaine-ABC transport | ATP [cytosol_0] + BET [extracellular_0] + H2O [cytosol_0] => H+ [cytosol_0] + BET [cytosol_0] + Phosphate [cytosol_0] + ADP [cytosol_0] | several | 3.A.1.12.- | kb|g.261708.CDS.809 | -
rxn05161_c0: L-Leucine-ABC transport | ATP [cytosol_0] + H2O [cytosol_0] + L-Leucine [extracellular_0] => H+ [cytosol_0] + Phosphate [cytosol_0] + ADP [cytosol_0] + L-Leucine [cytosol_0] | several | 3.6.3.22 | kb|g.261708.CDS.718 | -
rxn05555_c0: iron (II) transport via ABC system | ATP [cytosol_0] + H2O [cytosol_0] + Fe2+ [extracellular_0] => H+ [cytosol_0] + Phosphate [cytosol_0] + Fe2+ [cytosol_0] + ADP [cytosol_0] | several | - | unknown gene | -
rxn10473_c0: chlorideion transport out via diffusion | Cl- [extracellular_0] <=> Cl- [cytosol_0] | several | - | unknown gene | -
rxn05223_c0: Biotin ABC transporter | ATP [cytosol_0] + H2O [cytosol_0] + BIOT [extracellular_0] => H+ [cytosol_0] + Phosphate [cytosol_0] + BIOT [cytosol_0] + ADP [cytosol_0] | several | - | kb|g.261708.CDS.771 | -
rxn05534_c0: Dipeptide transport via ABC system (gly-glu) | ATP [cytosol_0] + H2O [cytosol_0] + gly-glu-L [extracellular_0] => H+ [cytosol_0] + Phosphate [cytosol_0] + gly-glu-L [cytosol_0] + ADP [cytosol_0] | several | - | (kb|g.261708.CDS.424 or kb|g.261708.CDS.422) or (kb|g.261708.CDS.853 or kb|g.261708.CDS.419) | -
rxn05618_c0: manganese transport in via proton symport | H+ [extracellular_0] + Mn2+ [extracellular_0] => H+ [cytosol_0] + Mn2+ [cytosol_0] | several | 2.A.55.-.- | kb|g.261708.CDS.770 | -
rxn05547_c0: Dipeptide transport via ABC system (gly-gln) | ATP [cytosol_0] + H2O [cytosol_0] + Gly-Gln [extracellular_0] => H+ [cytosol_0] + Phosphate [cytosol_0] + ADP [cytosol_0] + Gly-Gln [cytosol_0] | several | 3.6.3.23, 3.A.1.5.- | (kb|g.261708.CDS.424 or kb|g.261708.CDS.422) or (kb|g.261708.CDS.853 or kb|g.261708.CDS.419) | -
rxn05546_c0: Dipeptide transport via ABC system (gly-asn) | gly-asn-L [extracellular_0] + ATP [cytosol_0] + H2O [cytosol_0] => H+ [cytosol_0] + gly-asn-L [cytosol_0] + Phosphate [cytosol_0] + ADP [cytosol_0] | several | 3.A.1.5.- | (kb|g.261708.CDS.424 or kb|g.261708.CDS.422) or (kb|g.261708.CDS.853 or kb|g.261708.CDS.419) | -
rxn05651_c0: sulfate transport in via proton symport | H+ [extracellular_0] + Sulfate [extracellular_0] <=> H+ [cytosol_0] + Sulfate [cytosol_0] | several | 2.A.53.-.- | unknown gene | -
rxn05542_c0: Dipeptide transport via ABC system (ala-gly) | ATP [cytosol_0] + H2O [cytosol_0] + L-alanylglycine [extracellular_0] => H+ [cytosol_0] + Phosphate [cytosol_0] + L-alanylglycine [cytosol_0] + ADP [cytosol_0] | several | 3.6.3.23, 3.A.1.5.- | (kb|g.261708.CDS.424 or kb|g.261708.CDS.422) or (kb|g.261708.CDS.853 or kb|g.261708.CDS.419) | -
rxn10147_c0: Cob(1)alamin transport via ABC system | ATP [cytosol_0] + H2O [cytosol_0] + Cbl [extracellular_0] => H+ [cytosol_0] + Phosphate [cytosol_0] + Cbl [cytosol_0] + ADP [cytosol_0] | several | 3.6.3.33 | unknown genes and kb|g.261708.CDS.59 | -
rxn05627_c0: nitrate transport in via proton symport | H+ [extracellular_0] + Nitrate [extracellular_0] <=> H+ [cytosol_0] + Nitrate [cytosol_0] | several | - | kb|g.261708.CDS.875 or kb|g.261708.CDS.876 | -
rxn10120_c0: Nitrate reductase (Ubiquinol-8) | 2 H+ [cytosol_0] + Ubiquinol-8 [cytosol_0] + Nitrate [cytosol_0] => Nitrite [cytosol_0] + 2 H+ [extracellular_0] + H2O [cytosol_0] + Ubiquinone-8 [cytosol_0] | several | 1.7.99.4 | kb|g.261708.CDS.877 and kb|g.261708.CDS.880 and kb|g.261708.CDS.878 and kb|g.261708.CDS.879 | -
rxn05535_c0: Dipeptide transport via ABC system (gly-met) | ATP [cytosol_0] + Gly-Met [extracellular_0] + H2O [cytosol_0] => H+ [cytosol_0] + Gly-Met [cytosol_0] + Phosphate [cytosol_0] + ADP [cytosol_0] | several | 3.6.3.23, 3.A.1.5.- | (kb|g.261708.CDS.424 or kb|g.261708.CDS.422) or (kb|g.261708.CDS.853 or kb|g.261708.CDS.419) | -
rxn12850_c0: Gly-Phe ABC transporters | Gly-Phe [extracellular_0] + ATP [cytosol_0] + H2O [cytosol_0] => Gly-Phe [cytosol_0] + Phosphate [cytosol_0] + ADP [cytosol_0] | several | 3.A.1.5.- | (kb|g.261708.CDS.424 or kb|g.261708.CDS.422) or (kb|g.261708.CDS.853 or kb|g.261708.CDS.419) | -
rxn05667_c0: Urea transport via facilitate diffusion | Urea [extracellular_0] <=> Urea [cytosol_0] | several | - | unknown gene | -
rxn05163_c0: Putrescine-ABC transport | Putrescine [extracellular_0] + ATP [cytosol_0] + H2O [cytosol_0] => H+ [cytosol_0] + Putrescine [cytosol_0] + Phosphate [cytosol_0] + ADP [cytosol_0] | several | 3.6.3.31 | unknown gene and kb|g.261708.CDS.29 and kb|g.261708.CDS.28 and unknown genes and kb|g.261708.CDS.27 | -
rxn05515_c0: Cobalamin uptake in via ABC transport | ATP [cytosol_0] + H2O [cytosol_0] + Vitamin B12r [extracellular_0] => H+ [cytosol_0] + Phosphate [cytosol_0] + Vitamin B12r [cytosol_0] + ADP [cytosol_0] | several | 3.6.3.33 | unknown genes and kb|g.261708.CDS.59 | -
rxn05545_c0: Dipeptide transport via ABC system (ala-thr) | ATP [cytosol_0] + H2O [cytosol_0] + ala-L-Thr-L [extracellular_0] => H+ [cytosol_0] + Phosphate [cytosol_0] + ala-L-Thr-L [cytosol_0] + ADP [cytosol_0] | several | 3.A.1.5.- | (kb|g.261708.CDS.424 or kb|g.261708.CDS.422) or (kb|g.261708.CDS.853 or kb|g.261708.CDS.419) | -
rxn05538_c0: Dipeptide transport via ABC system (gly-pro-L) | ATP [cytosol_0] + gly-pro-L [extracellular_0] + H2O [cytosol_0] => H+ [cytosol_0] + gly-pro-L [cytosol_0] + Phosphate [cytosol_0] + ADP [cytosol_0] | several | 3.A.1.5.- | (kb|g.261708.CDS.424 or kb|g.261708.CDS.422) or (kb|g.261708.CDS.853 or kb|g.261708.CDS.419) | -
rxn05517_c0: cadminum transport out via antiport | H+ [extracellular_0] + Cd2+ [cytosol_0] + K+ [extracellular_0] <=> H+ [cytosol_0] + Cd2+ [extracellular_0] + K+ [cytosol_0] | several | - | kb|g.261708.CDS.574 | -
rxn10571_c0: magnesium transport via ABC system | ATP [cytosol_0] + H2O [cytosol_0] + Mg [extracellular_0] => H+ [cytosol_0] + Phosphate [cytosol_0] + ADP [cytosol_0] + Mg [cytosol_0] | several | 3.6.3.2, 7.2.2.m | unknown gene | -
rxn05195_c0: Fe3+-ABC transport | fe3 [extracellular_0] + ATP [cytosol_0] + H2O [cytosol_0] => fe3 [cytosol_0] + H+ [cytosol_0] + Phosphate [cytosol_0] + ADP [cytosol_0] | several | 3.6.3.30, 7.2.2.e | unknown gene | -
rxn05319_c0: H2Ot5 | H2O [cytosol_0] => H2O [extracellular_0] | several | - | unknown gene | -
rxn05467_c0: CO2 transport via diffusion | CO2 [extracellular_0] <=> CO2 [cytosol_0] | several | - | unknown gene | -
rxn05468_c0: O2 transport via diffusion | O2 [extracellular_0] <=> O2 [cytosol_0] | several | - | unknown gene | -